AGORA2 Streptococcus pneumoniae MNZ41: Valine, leucine, and isoleucine metabolism
Organism: Streptococcus pneumoniae MNZ41
22 reactions and 11 genes.

1. dihydroxy-acid dehydratase (2,3-dihydroxy-3-methylbutanoate) (DHAD1), EC 4.2.1.9
   (R)-2,3-Dihydroxy-3-methylbutanoate → 3-methyl-2-oxobutanoate + H2O  (cytosol)
   Genes: 1315310.3.1884.peg
   MetaNetX MNXR68691

2. 3-methyl-2-oxobutanoate synthase (3MOBS), EC 2.3.3.13, 4.1.3.12
   3-Carboxy-3-hydroxy-4-methylpentanoate + CoA + H+ ⇌ 3-methyl-2-oxobutanoate + Acetyl-CoA + H2O  (cytosol)
   Genes: 1315310.3.1994.peg
   MetaNetX MNXR3135

3. Valine Transaminase (VALTA), EC 2.6.1.42, 2.6.1.6
   2-Oxoglutarate + L-valine ⇌ 3-methyl-2-oxobutanoate + L-glutamate  (cytosol)
   Genes: 1315310.3.2115_18.peg
   KEGG R01214; MetaNetX MNXR96230

4. Isoleucine Transaminase (ILETA), EC 2.6.1.42
   2-Oxoglutarate + L-isoleucine ⇌ 3-methyl-2-oxopentanoate + L-glutamate  (cytosol)
   Genes: 1315310.3.2115_18.peg
   Rhea 24804; KEGG R02199; MetaNetX MNXR96228

5. 2-oxoisovalerate dehydrogenase (acylating; 3-methyl-2-oxopentanoate) (OIVD3), EC 1.2.1.25
   3-methyl-2-oxopentanoate + CoA + NAD+ → 2-methylbutanoyl-CoA(4-) + CO2 + NADH  (cytosol)
   MetaNetX MNXR79602

6. Leucine Transaminase (LEUTA), EC 2.6.1.42, 2.6.1.6, 2.6.1.67
   2-Oxoglutarate + L-leucine ⇌ 4-methyl-2-oxopentanoate + L-glutamate  (cytosol)
   Genes: 1315310.3.2115_18.peg
   Rhea 18324; KEGG R01090; MetaNetX MNXR96229

7. 2-oxoisovalerate dehydrogenase (acylating; 4-methyl-2-oxopentaoate) (OIVD1r), EC 1.2.1.25
   4-methyl-2-oxopentanoate + CoA + NAD+ ⇌ CO2 + Isovaleryl-CoA + NADH  (cytosol)
   MetaNetX MNXR3955

8. (2R,3S)-3-methylmalate:NAD+ oxidoreductase (IPMD2)
   D-erythro-3-Methylmalate + NAD+ → 2-Oxobutanoate + CO2 + NADH  (cytosol)
   Genes: 1315310.3.1993.peg

9. (S)-2-Aceto-2-hydroxybutanoate pyruvate-lyase (carboxylating) (ACHBPL), EC 2.2.1.6
   2-Oxobutanoate + Hydroxy ethyl Thiamin diphosphate ⇌ (S)-2-Aceto-2-hydroxybutanoate + Thiamine diphosphate  (cytosol)
   Genes: 1315310.3.287_7.peg or 1315310.3.288_6.peg
   MetaNetX MNXR79679

10. (S)-2-Aceto-2-hydroxybutanoate isomerase (2AHBUTI), EC 1.1.1.86, 5.4.99.3
   (S)-2-Aceto-2-hydroxybutanoate ⇌ (R)-3-Hydroxy-3-methyl-2-oxopentanoate  (cytosol)
   Genes: SP6UMMC_RS0101465
   MetaNetX MNXR76597

11. (R)-2,3-Dihydroxy-3-methylpentanoate:NADP+ oxidoreductase (23DHMPO), EC 1.1.1.86
   (R)-2,3-Dihydroxy-3-methylpentanoate + NADP+ ⇌ (R)-3-Hydroxy-3-methyl-2-oxopentanoate + H+ + NADPH  (cytosol)
   Genes: SP6UMMC_RS0101465
   MetaNetX MNXR83171

12. ketol-acid reductoisomerase (2-Acetolactate) (KARA2), EC 1.1.1.86
   (S)-2-Aceto-2-hydroxybutanoate + H+ + NADPH ⇌ (R)-2,3-Dihydroxy-3-methylpentanoate + NADP+  (cytosol)
   Genes: 1315310.3.286.peg

13. Dihydroxy-acid dehydratase (2,3-dihydroxy-3-methylpentanoate) (DHAD2), EC 4.2.1.9
   (R)-2,3-Dihydroxy-3-methylpentanoate → 3-methyl-2-oxopentanoate + H2O  (cytosol)
   Genes: 1315310.3.1884.peg
   MetaNetX MNXR79704

14. pyruvatethiamin diphosphate acetaldehydetransferase (ACLS_a), EC 2.2.1.6
   H+ + Pyruvate + Thiamine diphosphate → CO2 + Hydroxy ethyl Thiamin diphosphate  (cytosol)
   Genes: SP6UMMC_RS0101475 and SP6UMMC_RS0101470
   MetaNetX MNXR73600

15. 2-Acetolactate pyruvate-lyase (carboxylating) (ACLS_b), EC 2.2.1.6
   (S)-2-Acetolactate + Thiamine diphosphate ⇌ Hydroxy ethyl Thiamin diphosphate + Pyruvate  (cytosol)
   Genes: 1315310.3.287_7.peg or 1315310.3.288_6.peg
   MetaNetX MNXR70454

16. 3-isopropylmalate dehydrogenase (EC 1.1.1.85) (IPMDr)
   3-Carboxy-2-hydroxy-4-methylpentanoate + NAD+ ⇌ 3-Carboxy-4-methyl-2-oxopentanoate + H+ + NADH  (cytosol)
   Genes: 1315310.3.1993.peg
   MetaNetX MNXR3132

17. 2-Oxo-4-methyl-3-carboxypentanoate decarboxylation (OMCDC), EC 1.1.1.85
   3-Carboxy-4-methyl-2-oxopentanoate + H+ → 4-methyl-2-oxopentanoate + CO2  (cytosol)
   MetaNetX MNXR3962

18. 3-isopropylmalate dehydratase (IPPMIa), EC 4.2.1.33
   3-Carboxy-2-hydroxy-4-methylpentanoate ⇌ 2-Isopropylmaleate + H2O  (cytosol)
   Genes: 1315310.3.1991_16.peg
   MetaNetX MNXR3134

19. 2-isopropylmalate hydratase (IPPMIb), EC 4.2.1.33
   2-Isopropylmaleate + H2O ⇌ 3-Carboxy-3-hydroxy-4-methylpentanoate  (cytosol)
   Genes: 1315310.3.1991_16.peg
   MetaNetX MNXR3133

20. ketol-acid reductoisomerase (2,3-dihydroxy-3-methylbutanoate) (KARA1), EC 1.1.1.86
   (R)-2,3-Dihydroxy-3-methylbutanoate + NADP+ ⇌ (S)-2-Acetolactate + H+ + NADPH  (cytosol)
   Genes: 1315310.3.286.peg
   MetaNetX MNXR69294

21. (S)-2-Acetolactate isomerase (ALACI), EC 5.4.99.3, 1.1.1.86
   (S)-2-Acetolactate ⇌ 2-Oxo-3-hydroxyisovalerate  (cytosol)
   Genes: 1315310.3.286.peg
   MetaNetX MNXR74397

22. ketol-acid reductoisomerase (2,3-dihydroxy-3-methylbutanoate) (KARA3), EC 1.1.1.86
   (R)-2,3-Dihydroxy-3-methylbutanoate + NADP+ ⇌ 2-Oxo-3-hydroxyisovalerate + H+ + NADPH  (cytosol)
   Genes: 1315310.3.286.peg
   MetaNetX MNXR74267